phosalacine biosynthesis in Bacteroides xylanisolvens
Subsystem of Generated by homology with MetaCyc database (JunGeng/Microbiota-D3), a genome-scale metabolic model of Bacteroides xylanisolvens. It holds 3 reactions and 3 genes.

reaction | equation | compartment | EC | gene rule | PMID
phosphonoacetaldehyde reductase;phophonoacetaldehyde reductase | 2-hydroxyethylphosphonate + NAD+ <=> phosphonoacetaldehyde + NADH + H+ | system | 1.1.1.309 | WP_087318431.1 | -
phosphoenolpyruvate phosphomutase;phosphoenolpyruvate mutase | phosphoenolpyruvate + H+ <=> 3-phosphonopyruvate | system | 5.4.2.9 | WP_087318429.1 | -
phosphonopyruvate decarboxylase;3-phosphonopyruvate decarboxylase | 3-phosphonopyruvate + H+ => CO2 + phosphonoacetaldehyde | system | 4.1.1.82 | WP_087318430.1 | -